# Metabolic pathways - Pedobacter endophyticus (part 3 of 6)
KEGG pathway pex01100
Organism: Pedobacter endophyticus (Prokaryotes > Bacteria > Bacteroidota > Pedobacter)
Projected from a reference pathway through KEGG orthologs, so not all of it need apply to this organism.

Lysine biosynthesis, succinyl-DAP pathway, aspartate => lysine (module M00016, partly present)
9. meso-2,6-Diaminoheptanedioate <=> L-Lysine. meso-2,6-Diaminoheptanedioate <=> L-Lysine + CO2 (R00451, EC 4.1.1.20). Catalysed by diaminopimelate decarboxylase: lysA (IZT61_01560).

Methionine biosynthesis, aspartate => homoserine => methionine (module M00017, partly present)
1. L-Aspartate <=> 4-Phospho-L-aspartate. Reaction R00480 (IZT61_01540, IZT61_03940, thrA), as in step 1 of module M00018.
2. 4-Phospho-L-aspartate <=> L-Aspartate 4-semialdehyde. Reaction R02291 (IZT61_18755), as in step 2 of module M00018.
3. L-Aspartate 4-semialdehyde <=> L-Homoserine. Reaction R01773 (IZT61_00715, thrA), as in step 3 of module M00018. Alternatively: Reaction R01775 (IZT61_00715, thrA), as in step 3 of module M00018.
4. L-Homoserine <=> O-Succinyl-L-homoserine. Succinyl-CoA + L-Homoserine <=> CoA + O-Succinyl-L-homoserine (R01777, EC 2.3.1.46). Catalysed by homoserine O-acetyltransferase/O-succinyltransferase: metX (IZT61_00720).
5. O-Succinyl-L-homoserine <=> L-Cystathionine. O-Succinyl-L-homoserine + L-Cysteine <=> L-Cystathionine + Succinate (R03260, EC 2.5.1.48). Catalysed by cystathionine gamma-synthase: IZT61_01855.
6. From the product of step 3: L-Homoserine <=> O-Phospho-L-homoserine. Reaction R01771 (IZT61_10445), as in step 4 of module M00018.
7. O-Phospho-L-homoserine <=> L-Cystathionine. Reaction R13363. No gene is listed for this step.
8. L-Cystathionine <=> L-Homocysteine. Reaction R01286. No gene is listed for this step.
9. L-Homocysteine <=> L-Methionine. 5-Methyltetrahydrofolate + L-Homocysteine <=> Tetrahydrofolate + L-Methionine (R00946, EC 2.1.1.13). Catalysed by 5-methyltetrahydrofolate--homocysteine methyltransferase: metH (IZT61_10470). Alternatively: 5-Methyltetrahydropteroyltri-L-glutamate + L-Homocysteine <=> Tetrahydropteroyltri-L-glutamate + L-Methionine (R04405, EC 2.1.1.14). Catalysed by 5-methyltetrahydropteroyltriglutamate--homocysteine methyltransferase: metE (IZT61_13265).

Riboflavin biosynthesis, plants and bacteria, GTP => riboflavin/FMN/FAD (module M00125, partly present)
1. GTP <=> 2,5-Diamino-6-(5-phospho-D-ribosylamino)pyrimidin-4(3H)-one. GTP + 4 H2O <=> Formate + 2,5-Diamino-6-(5-phospho-D-ribosylamino)pyrimidin-4(3H)-one + 2 Orthophosphate (R00425, EC 3.5.4.25). Catalysed by 3,4-dihydroxy 2-butanone 4-phosphate synthase / GTP cyclohydrolase II: IZT61_18160.
2. 2,5-Diamino-6-(5-phospho-D-ribosylamino)pyrimidin-4(3H)-one <=> 5-Amino-6-(5'-phosphoribosylamino)uracil. 2,5-Diamino-6-(5-phospho-D-ribosylamino)pyrimidin-4(3H)-one + H2O <=> 5-Amino-6-(5'-phosphoribosylamino)uracil + Ammonia (R03459, EC 3.5.4.26). Catalysed by diaminohydroxyphosphoribosylaminopyrimidine deaminase / 5-amino-6-(5-phosphoribosylamino)uracil reductase: ribD (IZT61_03110).
3. 5-Amino-6-(5'-phosphoribosylamino)uracil <=> 5-Amino-6-(5'-phospho-D-ribitylamino)uracil. 5-Amino-6-(5'-phospho-D-ribitylamino)uracil + NADP+ <=> 5-Amino-6-(5'-phosphoribosylamino)uracil + NADPH + H+ (R03458, EC 1.1.1.193). Catalysed by diaminohydroxyphosphoribosylaminopyrimidine deaminase / 5-amino-6-(5-phosphoribosylamino)uracil reductase: ribD.
4. 5-Amino-6-(5'-phospho-D-ribitylamino)uracil <=> 5-Amino-6-(1-D-ribitylamino)uracil. Reaction R07280. No gene is listed for this step.
5. New starting compound: D-Ribulose 5-phosphate <=> L-3,4-Dihydroxybutan-2-one 4-phosphate. D-Ribulose 5-phosphate <=> L-3,4-Dihydroxybutan-2-one 4-phosphate + Formate (R07281, EC 4.1.99.12). Catalysed by 3,4-dihydroxy 2-butanone 4-phosphate synthase / GTP cyclohydrolase II: IZT61_18160.
6. 5-Amino-6-(1-D-ribitylamino)uracil + L-3,4-Dihydroxybutan-2-one 4-phosphate <=> 6,7-Dimethyl-8-(D-ribityl)lumazine. 5-Amino-6-(1-D-ribitylamino)uracil + L-3,4-Dihydroxybutan-2-one 4-phosphate <=> 6,7-Dimethyl-8-(D-ribityl)lumazine + 2 H2O + Orthophosphate (R04457, EC 2.5.1.78). Catalysed by 6,7-dimethyl-8-ribityllumazine synthase: IZT61_09450.
7. 6,7-Dimethyl-8-(D-ribityl)lumazine <=> Riboflavin. 2 6,7-Dimethyl-8-(D-ribityl)lumazine <=> Riboflavin + 5-Amino-6-(1-D-ribitylamino)uracil (R00066, EC 2.5.1.9). Catalysed by riboflavin synthase: IZT61_07440.
8. Riboflavin <=> FMN. ATP + Riboflavin <=> ADP + FMN (R00549, EC 2.7.1.26). Catalysed by riboflavin kinase / FMN adenylyltransferase: IZT61_08745.
9. FMN <=> FAD. ATP + FMN <=> Diphosphate + FAD (R00161, EC 2.7.7.2). Catalysed by riboflavin kinase / FMN adenylyltransferase: IZT61_08745.

Leucine degradation, leucine => acetoacetate + acetyl-CoA (module M00036, partly present)
1. L-Leucine <=> 4-Methyl-2-oxopentanoate. L-Leucine + 2-Oxoglutarate <=> 4-Methyl-2-oxopentanoate + L-Glutamate (R01090, EC 2.6.1.42). Catalysed by branched-chain amino acid aminotransferase: ilvE, IZT61_14570, IZT61_21830.
2. 4-Methyl-2-oxopentanoate + Enzyme N6-(lipoyl)lysine => [Dihydrolipoyllysine-residue (2-methylpropanoyl)transferase] S-(3-methylbutanoyl)dihydrolipoyllysine. 4-Methyl-2-oxopentanoate + Thiamin diphosphate <=> 3-Methyl-1-hydroxybutyl-ThPP + CO2 (R07601, EC 1.2.4.4). Catalysed by 2-oxoisovalerate dehydrogenase E1 component: IZT61_11265. Then: 3-Methyl-1-hydroxybutyl-ThPP + Enzyme N6-(lipoyl)lysine <=> [Dihydrolipoyllysine-residue (2-methylpropanoyl)transferase] S-(3-methylbutanoyl)dihydrolipoyllysine + Thiamin diphosphate (R07602, EC 1.2.4.4). Catalysed by 2-oxoisovalerate dehydrogenase E1 component: IZT61_11265.
3. [Dihydrolipoyllysine-residue (2-methylpropanoyl)transferase] S-(3-methylbutanoyl)dihydrolipoyllysine <=> 3-Methylbutanoyl-CoA + Enzyme N6-(dihydrolipoyl)lysine. Reaction R04097. No gene is listed for this step.
4. Enzyme N6-(dihydrolipoyl)lysine <=> Enzyme N6-(lipoyl)lysine. Reaction R07618 (lpdA), as in step 6 of module M00009.
5. From the product of step 3: 3-Methylbutanoyl-CoA <=> 3-Methylcrotonyl-CoA. Reaction R04095. No gene is listed for this step.
6. 3-Methylcrotonyl-CoA <=> 3-Methylglutaconyl-CoA. ATP + 3-Methylcrotonyl-CoA + HCO3- <=> ADP + Orthophosphate + 3-Methylglutaconyl-CoA (R04138, EC 6.4.1.4). Catalysed by 3-methylcrotonyl-CoA carboxylase beta subunit: IZT61_00465.
7. 3-Methylglutaconyl-CoA <=> (S)-3-Hydroxy-3-methylglutaryl-CoA. (S)-3-Hydroxy-3-methylglutaryl-CoA <=> 3-Methylglutaconyl-CoA + H2O (R02085, EC 4.2.1.18). Catalysed by methylglutaconyl-CoA hydratase: IZT61_01010.
8. (S)-3-Hydroxy-3-methylglutaryl-CoA <=> Acetoacetate. (S)-3-Hydroxy-3-methylglutaryl-CoA <=> Acetyl-CoA + Acetoacetate (R01360, EC 4.1.3.4). Catalysed by hydroxymethylglutaryl-CoA lyase: IZT61_20440.

KDO2-lipid A biosynthesis, Raetz pathway, LpxL-LpxM type (module M00060, partly present)
1. UDP-N-acetyl-alpha-D-glucosamine <=> UDP-3-O-(3-hydroxytetradecanoyl)-N-acetylglucosamine. (3R)-3-Hydroxytetradecanoyl-[acyl-carrier protein] + UDP-N-acetyl-alpha-D-glucosamine <=> Acyl-carrier protein + UDP-3-O-(3-hydroxytetradecanoyl)-N-acetylglucosamine (R04567, EC 2.3.1.129). Catalysed by UDP-N-acetylglucosamine acyltransferase: lpxA (IZT61_12860).
2. UDP-3-O-(3-hydroxytetradecanoyl)-N-acetylglucosamine <=> UDP-3-O-(3-hydroxytetradecanoyl)-D-glucosamine. UDP-3-O-(3-hydroxytetradecanoyl)-N-acetylglucosamine + H2O <=> UDP-3-O-(3-hydroxytetradecanoyl)-D-glucosamine + Acetate (R04587, EC 3.5.1.108). Catalysed by UDP-3-O-[3-hydroxymyristoyl] N-acetylglucosamine deacetylase / 3-hydroxyacyl-[acyl-carrier-protein] dehydratase: IZT61_12865.
3. UDP-3-O-(3-hydroxytetradecanoyl)-D-glucosamine <=> UDP-2,3-bis(3-hydroxytetradecanoyl)glucosamine. UDP-3-O-(3-hydroxytetradecanoyl)-D-glucosamine + (3R)-3-Hydroxytetradecanoyl-[acyl-carrier protein] <=> UDP-2,3-bis(3-hydroxytetradecanoyl)glucosamine + Acyl-carrier protein (R04550, EC 2.3.1.191). Catalysed by UDP-3-O-[3-hydroxymyristoyl] glucosamine N-acyltransferase: lpxD (IZT61_12870).
4. UDP-2,3-bis(3-hydroxytetradecanoyl)glucosamine <=> Lipid X. UDP-2,3-bis(3-hydroxytetradecanoyl)glucosamine + H2O <=> UMP + Lipid X (R04549, EC 3.6.1.54). Catalysed by UDP-2,3-diacylglucosamine hydrolase: IZT61_12480.
5. UDP-2,3-bis(3-hydroxytetradecanoyl)glucosamine + Lipid X <=> Lipid A disaccharide. UDP-2,3-bis(3-hydroxytetradecanoyl)glucosamine + Lipid X <=> UDP + Lipid A disaccharide (R04606, EC 2.4.1.182). Catalysed by lipid-A-disaccharide synthase: lpxB (IZT61_08880).
6. Lipid A disaccharide <=> 2,3,2'3'-Tetrakis(3-hydroxytetradecanoyl)-D-glucosaminyl-1,6-beta-D-glucosamine 1,4'-bisphosphate. ATP + Lipid A disaccharide <=> ADP + 2,3,2'3'-Tetrakis(3-hydroxytetradecanoyl)-D-glucosaminyl-1,6-beta-D-glucosamine 1,4'-bisphosphate (R04657, EC 2.7.1.130). Catalysed by tetraacyldisaccharide 4'-kinase: lpxK (IZT61_18590).
7. 2,3,2'3'-Tetrakis(3-hydroxytetradecanoyl)-D-glucosaminyl-1,6-beta-D-glucosamine 1,4'-bisphosphate <=> 3-Deoxy-D-manno-octulosonyl-lipid IV(A). Reaction R04658. No gene is listed for this step.
8. 3-Deoxy-D-manno-octulosonyl-lipid IV(A) <=> KDO2-lipid IVA. Reaction R05074. No gene is listed for this step.
9. KDO2-lipid IVA <=> Lauroyl-KDO2-lipid IV(A). Dodecanoyl-[acyl-carrier protein] + KDO2-lipid IVA <=> Lauroyl-KDO2-lipid IV(A) + Acyl-carrier protein (R05146, EC 2.3.1.241). Catalysed by Kdo2-lipid IVA lauroyltransferase/acyltransferase: IZT61_03080, IZT61_12440.
10. Lauroyl-KDO2-lipid IV(A) <=> KDO2-lipid A. Reaction R05075. No gene is listed for this step.

De novo pyrimidine biosynthesis, glutamine (+ PRPP) => UMP (module M00051, partly present)
1. L-Glutamine <=> Carbamoyl phosphate. 2 ATP + L-Glutamine + HCO3- + H2O <=> 2 ADP + Orthophosphate + L-Glutamate + Carbamoyl phosphate (R00575, EC 6.3.5.5). Catalysed by carbamoyl-phosphate synthase large subunit: carB (IZT61_11630); carbamoyl-phosphate synthase small subunit: carA (IZT61_07255).
2. Carbamoyl phosphate <=> N-Carbamoyl-L-aspartate. Carbamoyl phosphate + L-Aspartate <=> Orthophosphate + N-Carbamoyl-L-aspartate (R01397, EC 2.1.3.2). Catalysed by aspartate carbamoyltransferase catalytic subunit: IZT61_20145.
3. N-Carbamoyl-L-aspartate <=> (S)-Dihydroorotate. (S)-Dihydroorotate + H2O <=> N-Carbamoyl-L-aspartate (R01993, EC 3.5.2.3). Catalysed by dihydroorotase: IZT61_00035, IZT61_06760.
4. (S)-Dihydroorotate <=> Orotate. (S)-Dihydroorotate + Quinone <=> Orotate + Hydroquinone (R01868, EC 1.3.5.2). Catalysed by dihydroorotate dehydrogenase: IZT61_22085.
5. Orotate + 5-Phospho-alpha-D-ribose 1-diphosphate <=> Orotidine 5'-phosphate. Orotidine 5'-phosphate + Diphosphate <=> Orotate + 5-Phospho-alpha-D-ribose 1-diphosphate (R01870, EC 2.4.2.10). Catalysed by orotate phosphoribosyltransferase: IZT61_05100.
6. Orotidine 5'-phosphate <=> UMP. Orotidine 5'-phosphate <=> UMP + CO2 (R00965, EC 4.1.1.23). Catalysed by orotidine-5'-phosphate decarboxylase: pyrF (IZT61_20685).

Pimeloyl-ACP biosynthesis, BioC-BioH pathway, malonyl-ACP => pimeloyl-ACP (module M00572, partly present)
1. Malonyl-[acyl-carrier protein] <=> Malonyl-[acp] methyl ester. Reaction R09543. No gene is listed for this step.
2. Malonyl-[acp] methyl ester <=> 3-Ketoglutaryl-[acp] methyl ester. Malonyl-[acp] methyl ester + Malonyl-[acyl-carrier protein] <=> 3-Ketoglutaryl-[acp] methyl ester + CO2 + Acyl-carrier protein (R10115, EC 2.3.1.179). Catalysed by 3-oxoacyl-[acyl-carrier-protein] synthase II: fabF, IZT61_21285.
3. 3-Ketoglutaryl-[acp] methyl ester <=> 3-Hydroxyglutaryl-[acp] methyl ester. 3-Ketoglutaryl-[acp] methyl ester + NADPH + H+ <=> 3-Hydroxyglutaryl-[acp] methyl ester + NADP+ (R10116, EC 1.1.1.100). Catalysed by 3-oxoacyl-[acyl-carrier protein] reductase: IZT61_16715, IZT61_16720, fabG.
4. 3-Hydroxyglutaryl-[acp] methyl ester <=> Enoylglutaryl-[acp] methyl ester. 3-Hydroxyglutaryl-[acp] methyl ester <=> Enoylglutaryl-[acp] methyl ester + H2O (R10117, EC 4.2.1.59). Catalysed by 3-hydroxyacyl-[acyl-carrier-protein] dehydratase: IZT61_21290.
5. Enoylglutaryl-[acp] methyl ester <=> Glutaryl-[acp] methyl ester. Reaction R10118. No gene is listed for this step.
6. Glutaryl-[acp] methyl ester <=> 3-Ketopimeloyl-[acp] methyl ester. Glutaryl-[acp] methyl ester + Malonyl-[acyl-carrier protein] <=> 3-Ketopimeloyl-[acp] methyl ester + CO2 + Acyl-carrier protein (R10119, EC 2.3.1.179). Catalysed by 3-oxoacyl-[acyl-carrier-protein] synthase II: fabF, IZT61_21285.
7. 3-Ketopimeloyl-[acp] methyl ester <=> 3-Hydroxypimeloyl-[acp] methyl ester. 3-Ketopimeloyl-[acp] methyl ester + NADPH + H+ <=> 3-Hydroxypimeloyl-[acp] methyl ester + NADP+ (R10120, EC 1.1.1.100). Catalysed by 3-oxoacyl-[acyl-carrier protein] reductase: IZT61_16715, IZT61_16720, fabG.
8. 3-Hydroxypimeloyl-[acp] methyl ester <=> Enoylpimeloyl-[acp] methyl ester. 3-Hydroxypimeloyl-[acp] methyl ester <=> Enoylpimeloyl-[acp] methyl ester + H2O (R10121, EC 4.2.1.59). Catalysed by 3-hydroxyacyl-[acyl-carrier-protein] dehydratase: IZT61_21290.
9. Enoylpimeloyl-[acp] methyl ester <=> Pimeloyl-[acyl-carrier protein] methyl ester. Reaction R10122. No gene is listed for this step.
10. Pimeloyl-[acyl-carrier protein] methyl ester <=> Pimeloyl-[acyl-carrier protein]. Reaction R09725. No gene is listed for this step.

Arginine biosynthesis, glutamate => acetylcitrulline => arginine (module M00845, partly present)
1. L-Glutamate <=> N-Acetyl-L-glutamate. Reaction R00259. No gene is listed for this step.
2. N-Acetyl-L-glutamate <=> N-Acetyl-L-glutamate 5-phosphate. ATP + N-Acetyl-L-glutamate <=> ADP + N-Acetyl-L-glutamate 5-phosphate (R02649, EC 2.7.2.8). Catalysed by acetylglutamate kinase: argB (IZT61_10930).
3. N-Acetyl-L-glutamate 5-phosphate <=> N-Acetyl-L-glutamate 5-semialdehyde. N-Acetyl-L-glutamate 5-semialdehyde + Orthophosphate + NADP+ <=> N-Acetyl-L-glutamate 5-phosphate + NADPH + H+ (R03443, EC 1.2.1.38). Catalysed by N-acetyl-gamma-glutamyl-phosphate reductase: IZT61_10955.
4. N-Acetyl-L-glutamate 5-semialdehyde <=> N-Acetylornithine. N-Acetylornithine + 2-Oxoglutarate <=> N-Acetyl-L-glutamate 5-semialdehyde + L-Glutamate (R02283, EC 2.6.1.11). Catalysed by acetylornithine/N-succinyldiaminopimelate aminotransferase: IZT61_10950.
5. N-Acetylornithine + Carbamoyl phosphate <=> N-Acetyl-L-citrulline. Reaction R07245. No gene is listed for this step.
6. N-Acetyl-L-citrulline <=> L-Citrulline. N-Acetyl-L-citrulline + H2O <=> Acetate + L-Citrulline (R09107, EC 3.5.1.16). Catalysed by acetylornithine deacetylase: IZT61_10920.
7. L-Citrulline + L-Aspartate <=> N-(L-Arginino)succinate. ATP + L-Citrulline + L-Aspartate <=> AMP + Diphosphate + N-(L-Arginino)succinate (R01954, EC 6.3.4.5). Catalysed by argininosuccinate synthase: argG (IZT61_10960).
8. N-(L-Arginino)succinate <=> L-Arginine + Fumarate. N-(L-Arginino)succinate <=> Fumarate + L-Arginine (R01086, EC 4.3.2.1). Catalysed by argininosuccinate lyase: argH (IZT61_10905).

PreQ1 biosynthesis, GTP => 7-Aminomethyl-7-deazaguanine (module M00988, partly present)
1. GTP <=> Formamidopyrimidine nucleoside triphosphate. Reaction R00428 (folE), as in step 1 of module M00126.
2. Formamidopyrimidine nucleoside triphosphate <=> 2,5-Diaminopyrimidine nucleoside triphosphate. Reaction R05046 (folE), as in step 2 of module M00126.
3. 2,5-Diaminopyrimidine nucleoside triphosphate <=> 2,5-Diamino-6-(5'-triphosphoryl-3',4'-trihydroxy-2'-oxopentyl)-amino-4-oxopyrimidine. Reaction R05048 (folE), as in step 3 of module M00126.
4. 2,5-Diamino-6-(5'-triphosphoryl-3',4'-trihydroxy-2'-oxopentyl)-amino-4-oxopyrimidine <=> 7,8-Dihydroneopterin 3'-triphosphate. Reaction R04639 (folE), as in step 4 of module M00126.
5. 7,8-Dihydroneopterin 3'-triphosphate <=> 6-Carboxy-5,6,7,8-tetrahydropterin. 7,8-Dihydroneopterin 3'-triphosphate + H2O <=> 6-Carboxy-5,6,7,8-tetrahydropterin + Acetaldehyde + Triphosphate (R09959, EC 4.1.2.50). Catalysed by 6-pyruvoyltetrahydropterin/6-carboxytetrahydropterin synthase: IZT61_12790.
6. 6-Carboxy-5,6,7,8-tetrahydropterin <=> 7-Carboxy-7-carbaguanine. 6-Carboxy-5,6,7,8-tetrahydropterin <=> 7-Carboxy-7-carbaguanine + Ammonia (R10002, EC 4.3.99.3). Catalysed by 7-carboxy-7-deazaguanine synthase: IZT61_03140.
7. 7-Carboxy-7-carbaguanine <=> 7-Cyano-7-carbaguanine. Reaction R09978. No gene is listed for this step.
8. 7-Cyano-7-carbaguanine <=> 7-Aminomethyl-7-carbaguanine. Reaction R07605. No gene is listed for this step.

Shikimate pathway, phosphoenolpyruvate + erythrose-4P => chorismate (module M00022, partly present)
1. Phosphoenolpyruvate + D-Erythrose 4-phosphate <=> 2-Dehydro-3-deoxy-D-arabino-heptonate 7-phosphate. Reaction R01826. No gene is listed for this step.
2. 2-Dehydro-3-deoxy-D-arabino-heptonate 7-phosphate <=> 3-Dehydroquinate. 2-Dehydro-3-deoxy-D-arabino-heptonate 7-phosphate <=> 3-Dehydroquinate + Orthophosphate (R03083, EC 4.2.3.4). Catalysed by 3-dehydroquinate synthase: aroB (IZT61_05490).
3. 3-Dehydroquinate <=> 3-Dehydroshikimate. 3-Dehydroquinate <=> 3-Dehydroshikimate + H2O (R03084, EC 4.2.1.10). Catalysed by 3-dehydroquinate dehydratase II: aroQ (IZT61_03095).
4. 3-Dehydroshikimate <=> Shikimate. Reaction R02413. No gene is listed for this step.
5. Shikimate <=> Shikimate 3-phosphate. ATP + Shikimate <=> ADP + Shikimate 3-phosphate (R02412, EC 2.7.1.71). Catalysed by shikimate kinase: IZT61_17305.
6. Shikimate 3-phosphate <=> 5-O-(1-Carboxyvinyl)-3-phosphoshikimate. Phosphoenolpyruvate + Shikimate 3-phosphate <=> Orthophosphate + 5-O-(1-Carboxyvinyl)-3-phosphoshikimate (R03460, EC 2.5.1.19). Catalysed by 3-phosphoshikimate 1-carboxyvinyltransferase: aroA (IZT61_05520).
7. 5-O-(1-Carboxyvinyl)-3-phosphoshikimate <=> Chorismate. 5-O-(1-Carboxyvinyl)-3-phosphoshikimate <=> Chorismate + Orthophosphate (R01714, EC 4.2.3.5). Catalysed by chorismate synthase: aroC (IZT61_05525).

Trehalose biosynthesis, D-glucose-1P => trehalose (module M00565, partly present)
1. D-Glucose 1-phosphate <=> ADP-glucose. Reaction R00948 (IZT61_20385), as in step 3 of module M00854.
2. ADP-glucose <=> Amylose. Reaction R02421 (IZT61_11585, IZT61_20380), as in step 4 of module M00854.
3. Amylose <=> Starch. Reaction R02110 (glgB), as in step 5 of module M00854.
4. Starch <=> Maltodextrin. Starch + n H2O <=> (n+1) Maltodextrin (R11261, EC 3.2.1.68). Catalysed by isoamylase: glgX (IZT61_03750).
5. Maltodextrin <=> 1-alpha-D-[(1->4)-alpha-D-Glucosyl](n-1)-alpha-D-glucopyranoside. Reaction R01824. No gene is listed for this step.
6. 1-alpha-D-[(1->4)-alpha-D-Glucosyl](n-1)-alpha-D-glucopyranoside <=> alpha,alpha-Trehalose. 1-alpha-D-[(1->4)-alpha-D-Glucosyl](n-1)-alpha-D-glucopyranoside + H2O <=> alpha,alpha-Trehalose + Maltodextrin (R11256, EC 3.2.1.141). Catalysed by maltooligosyltrehalose trehalohydrolase: treZ (IZT61_01665), treZ (IZT61_02520), IZT61_09890.

Pyrimidine deoxyribonucleotide biosynthesis, UDP => dTTP (module M00938, partly present)
1. UDP <=> dUDP. Reaction R02018 (IZT61_07695, IZT61_07700), as in step 7 of module M00053.
2. dUDP <=> dUTP. Reaction R02331 (IZT61_17130), as in step 8 of module M00053.
3. dUTP <=> dUMP. dUTP + H2O <=> dUMP + Diphosphate (R02100, EC 3.6.1.23). Catalysed by dUTP diphosphatase: dut (IZT61_14995).
4. dUMP <=> dTMP. dUMP + 5,10-Methylenetetrahydrofolate <=> Dihydrofolate + dTMP (R02101, EC 2.1.1.45). Catalysed by thymidylate synthase: IZT61_20470.
5. dTMP <=> dTDP. Reaction R02094. No gene is listed for this step.
6. dTDP <=> dTTP. ATP + dTDP <=> ADP + dTTP (R02093, EC 2.7.4.6). Catalysed by nucleoside-diphosphate kinase: IZT61_17130.

Adenine ribonucleotide degradation, AMP => Urate (module M00958, partly present)
1. AMP <=> IMP. Reaction R00181. No gene is listed for this step.
2. IMP <=> Inosine. IMP + H2O <=> Inosine + Orthophosphate (R01126, EC 3.1.3.5). Catalysed by 5'-nucleotidase: IZT61_12005; 5'/3'-nucleotidase: surE.
3. From the substrate of step 1: AMP <=> Adenosine. AMP + H2O <=> Adenosine + Orthophosphate (R00183, EC 3.1.3.5). Catalysed by 5'-nucleotidase: IZT61_12005; 5'/3'-nucleotidase: surE.
4. Adenosine <=> Inosine. Reaction R01560. No gene is listed for this step.
5. Inosine <=> Hypoxanthine. Inosine + Orthophosphate <=> Hypoxanthine + alpha-D-Ribose 1-phosphate (R01863, EC 2.4.2.1). Catalysed by purine-nucleoside phosphorylase: IZT61_18595.
6. Hypoxanthine <=> Xanthine. Hypoxanthine + NAD+ + H2O <=> Xanthine + NADH + H+ (R01768, EC 1.17.1.4). Catalysed by xanthine dehydrogenase YagR molybdenum-binding subunit: IZT61_01745, IZT61_02485, IZT61_21320; xanthine dehydrogenase YagS FAD-binding subunit: IZT61_01750, IZT61_02490, IZT61_21325; xanthine dehydrogenase YagT iron-sulfur-binding subunit: IZT61_01755, IZT61_02495, IZT61_21330.
7. Xanthine <=> Urate. Reaction R02103 (IZT61_01745, IZT61_02485, IZT61_21320, IZT61_01750, IZT61_02490, IZT61_21325, IZT61_01755, IZT61_02495, IZT61_21330), as in step 4 of module M00959.

NAD biosynthesis, tryptophan => quinolinate => NAD (module M00912, partly present)
1. L-Tryptophan <=> L-Formylkynurenine. L-Tryptophan + Oxygen <=> L-Formylkynurenine (R00678, EC 1.13.11.11). Catalysed by tryptophan 2,3-dioxygenase: IZT61_14565.
2. L-Formylkynurenine <=> L-Kynurenine. Reaction R01959. No gene is listed for this step.
3. L-Kynurenine <=> 3-Hydroxy-L-kynurenine. Reaction R01960. No gene is listed for this step.
4. 3-Hydroxy-L-kynurenine <=> 3-Hydroxyanthranilate. 3-Hydroxy-L-kynurenine + H2O <=> 3-Hydroxyanthranilate + L-Alanine (R02668, EC 3.7.1.3). Catalysed by kynureninase: kynU (IZT61_01320).
5. 3-Hydroxyanthranilate <=> 2-Amino-3-carboxymuconate semialdehyde. Reaction R02665. No gene is listed for this step.
6. 2-Amino-3-carboxymuconate semialdehyde <=> Quinolinate. Quinolinate + H2O <=> 2-Amino-3-carboxymuconate semialdehyde (R04293). Non-enzymatic.
7. Quinolinate <=> Nicotinate D-ribonucleotide. Reaction R03348 (nadC), as in step 3 of module M00115.
8. Nicotinate D-ribonucleotide <=> Deamino-NAD+. Reaction R03005 (IZT61_15355), as in step 4 of module M00115.
9. Deamino-NAD+ <=> NAD+. Reaction R00257 (IZT61_10215), as in step 5 of module M00115.

Menaquinone biosynthesis, futalosine pathway (module M00930, partly present)
1. Chorismate <=> 3-[(1-Carboxyvinyl)oxy]benzoate. Chorismate <=> 3-[(1-Carboxyvinyl)oxy]benzoate + H2O (R10666, EC 4.2.1.151). Catalysed by chorismate dehydratase: IZT61_01830.
2. 3-[(1-Carboxyvinyl)oxy]benzoate <=> 6-Amino-6-deoxyfutalosine. S-Adenosyl-L-methionine + 3-[(1-Carboxyvinyl)oxy]benzoate + H2O <=> 6-Amino-6-deoxyfutalosine + L-Methionine + HCO3- (R10667, EC 2.5.1.120). Catalysed by aminodeoxyfutalosine synthase: mqnE (IZT61_01845).
3. 6-Amino-6-deoxyfutalosine <=> Futalosine. Reaction R10695. No gene is listed for this step.
4. Futalosine <=> Dehypoxanthine futalosine. Futalosine + H2O <=> Dehypoxanthine futalosine + Hypoxanthine (R08587, EC 3.2.2.26). Catalysed by futalosine hydrolase: mqnB (IZT61_12785).
5. Dehypoxanthine futalosine <=> Cyclic dehypoxanthine futalosine. Dehypoxanthine futalosine + S-Adenosyl-L-methionine <=> Cyclic dehypoxanthine futalosine + 5'-Deoxyadenosine + L-Methionine (R08588, EC 1.21.98.1). Catalysed by cyclic dehypoxanthinyl futalosine synthase: IZT61_00410.
6. Cyclic dehypoxanthine futalosine <=> 1,4-Dihydroxy-6-naphthoate. Cyclic dehypoxanthine futalosine <=> 1,4-Dihydroxy-6-naphthoate + Glycerone (R08589, EC 4.1.99.29). Catalysed by 5,8-dihydroxy-2-naphthoate synthase: IZT61_12780.

Glucuronate degradation, glucuronate => pyruvate + glyceraldehyde-3P (module M00061, partly present)
1. D-Glucuronate <=> D-Fructuronate (R01482, EC 5.3.1.12). Catalysed by glucuronate isomerase: uxaC.
2. D-Fructuronate <=> D-Mannonate. Reaction R02454. No gene is listed for this step.
3. D-Mannonate <=> 2-Dehydro-3-deoxy-D-gluconate. D-Mannonate <=> 2-Dehydro-3-deoxy-D-gluconate + H2O (R05606, EC 4.2.1.8). Catalysed by mannonate dehydratase: uxuA (IZT61_03420).
4. 2-Dehydro-3-deoxy-D-gluconate <=> 2-Dehydro-3-deoxy-6-phospho-D-gluconate. Reaction R01541 (IZT61_14200), as in step 4 of module M00631.
5. 2-Dehydro-3-deoxy-6-phospho-D-gluconate <=> Pyruvate + D-Glyceraldehyde 3-phosphate. Reaction R05605 (IZT61_14195), as in step 5 of module M00631.

Tyrosine degradation, tyrosine => homogentisate (module M00044, partly present)
1. L-Tyrosine <=> 3-(4-Hydroxyphenyl)pyruvate. L-Tyrosine + 2-Oxoglutarate <=> 3-(4-Hydroxyphenyl)pyruvate + L-Glutamate (R00734, EC 2.6.1.1, 2.6.1.9). Catalysed by aspartate aminotransferase: IZT61_05555, IZT61_05910, IZT61_10885; histidinol-phosphate aminotransferase: hisC.
2. 3-(4-Hydroxyphenyl)pyruvate <=> Homogentisate. 3-(4-Hydroxyphenyl)pyruvate + Oxygen <=> Homogentisate + CO2 (R02521, EC 1.13.11.27). Catalysed by 4-hydroxyphenylpyruvate dioxygenase: hppD (IZT61_07130).
3. Homogentisate <=> 4-Maleylacetoacetate. Homogentisate + Oxygen <=> 4-Maleylacetoacetate (R02519, EC 1.13.11.5). Catalysed by homogentisate 1,2-dioxygenase: IZT61_07125.
4. 4-Maleylacetoacetate <=> 4-Fumarylacetoacetate. Reaction R03181. No gene is listed for this step.
5. 4-Fumarylacetoacetate <=> Acetoacetate + Fumarate. Acetoacetate + Fumarate <=> 4-Fumarylacetoacetate + H2O (R01364, EC 3.7.1.2). Catalysed by fumarylacetoacetate (FAA) hydrolase: IZT61_07100.

Pantothenate biosynthesis, valine/L-aspartate => pantothenate (module M00119, partly present)
1. L-Valine <=> 3-Methyl-2-oxobutanoic acid. Reaction R01214 (ilvE, IZT61_14570, IZT61_21830), as in step 5 of module M00019.
2. 3-Methyl-2-oxobutanoic acid <=> 2-Dehydropantoate. 5,10-Methylenetetrahydrofolate + 3-Methyl-2-oxobutanoic acid + H2O <=> Tetrahydrofolate + 2-Dehydropantoate (R01226, EC 2.1.2.11). Catalysed by 3-methyl-2-oxobutanoate hydroxymethyltransferase: panB (IZT61_07250).
3. 2-Dehydropantoate <=> (R)-Pantoate. Reaction R02472. No gene is listed for this step.
4. New starting compound: L-Aspartate <=> beta-Alanine. L-Aspartate <=> beta-Alanine + CO2 (R00489, EC 4.1.1.11). Catalysed by aspartate 1-decarboxylase: IZT61_11575.
5. (R)-Pantoate + beta-Alanine <=> Pantothenate. ATP + (R)-Pantoate + beta-Alanine <=> AMP + Diphosphate + Pantothenate (R02473, EC 6.3.2.1). Catalysed by pantoate--beta-alanine ligase: IZT61_11580.

UDP-MurNAc biosynthesis, Fru-6P => UDP-MurNAc (module M00995, partly present)
1. D-Fructose 6-phosphate <=> D-Glucosamine 6-phosphate. L-Glutamine + D-Fructose 6-phosphate <=> L-Glutamate + D-Glucosamine 6-phosphate (R00768, EC 2.6.1.16). Catalysed by glutamine---fructose-6-phosphate transaminase (isomerizing): glmS (IZT61_11935).
2. D-Glucosamine 6-phosphate <=> alpha-D-Glucosamine 1-phosphate. Reaction R02060. No gene is listed for this step.
3. alpha-D-Glucosamine 1-phosphate <=> N-Acetyl-alpha-D-glucosamine 1-phosphate. Reaction R05332. No gene is listed for this step.
4. N-Acetyl-alpha-D-glucosamine 1-phosphate <=> UDP-N-acetyl-alpha-D-glucosamine. Reaction R00416. No gene is listed for this step.
5. UDP-N-acetyl-alpha-D-glucosamine <=> UDP-N-acetyl-3-(1-carboxyvinyl)-D-glucosamine. Phosphoenolpyruvate + UDP-N-acetyl-alpha-D-glucosamine <=> UDP-N-acetyl-3-(1-carboxyvinyl)-D-glucosamine + Orthophosphate (R00660, EC 2.5.1.7). Catalysed by UDP-N-acetylglucosamine 1-carboxyvinyltransferase: murA (IZT61_20635).
6. UDP-N-acetyl-3-(1-carboxyvinyl)-D-glucosamine <=> UDP-N-acetylmuramate. UDP-N-acetylmuramate + NAD+ <=> UDP-N-acetyl-3-(1-carboxyvinyl)-D-glucosamine + NADH + H+ (R03191, EC 1.3.1.98). Catalysed by UDP-N-acetylmuramate dehydrogenase: murB (IZT61_10100). Alternatively: UDP-N-acetylmuramate + NADP+ <=> UDP-N-acetyl-3-(1-carboxyvinyl)-D-glucosamine + NADPH + H+ (R03192, EC 1.3.1.98). Catalysed by UDP-N-acetylmuramate dehydrogenase: murB.

Phenylalanine biosynthesis, chorismate => phenylpyruvate => phenylalanine (module M00024, partly present)
1. Chorismate <=> Prephenate (R01715, EC 5.4.99.5). Catalysed by chorismate mutase: IZT61_05515.
2. Prephenate <=> Phenylpyruvate. Prephenate <=> Phenylpyruvate + H2O + CO2 (R01373, EC 4.2.1.51). Catalysed by prephenate dehydratase: IZT61_05510.
3. Phenylpyruvate <=> L-Phenylalanine. L-Phenylalanine + 2-Oxoglutarate <=> Phenylpyruvate + L-Glutamate (R00694, EC 2.6.1.1, 2.6.1.9). Catalysed by aspartate aminotransferase: IZT61_05555, IZT61_05910, IZT61_10885; histidinol-phosphate aminotransferase: hisC.

Coenzyme M biosynthesis (module M00358, partly present)
1. Phosphoenolpyruvate <=> (2R)-O-Phospho-3-sulfolactate. (2R)-O-Phospho-3-sulfolactate <=> Sulfite + Phosphoenolpyruvate (R07476, EC 4.4.1.19). Catalysed by phosphosulfolactate synthase: IZT61_14710.
2. (2R)-O-Phospho-3-sulfolactate <=> (2R)-3-Sulfolactate. (2R)-O-Phospho-3-sulfolactate + H2O <=> (2R)-3-Sulfolactate + Orthophosphate (R05789, EC 3.1.3.71). Catalysed by 2-phosphosulfolactate phosphatase: IZT61_10305.
3. (2R)-3-Sulfolactate <=> 3-Sulfopyruvate. (2R)-3-Sulfolactate + NAD+ <=> 3-Sulfopyruvate + NADH + H+ (R07136, EC 1.1.1.37). Catalysed by malate dehydrogenase: mdh.
4. 3-Sulfopyruvate <=> Sulfoacetaldehyde. Reaction R05774. No gene is listed for this step.
5. Sulfoacetaldehyde <=> Coenzyme M. Reaction R09153. No gene is listed for this step.

ADP-LDmanHep biosynthesis, sedoheptulose-7P => ADP-LDmanHep (module M00064, partly present)
1. Sedoheptulose 7-phosphate <=> D-glycero-beta-D-manno-Heptose 7-phosphate. Reaction R05645. No gene is listed for this step.
2. D-glycero-beta-D-manno-Heptose 7-phosphate <=> D-glycero-beta-D-manno-Heptose 1,7-bisphosphate. ATP + D-glycero-beta-D-manno-Heptose 7-phosphate <=> ADP + D-glycero-beta-D-manno-Heptose 1,7-bisphosphate (R05646, EC 2.7.1.167). Catalysed by D-beta-D-heptose 7-phosphate kinase / D-beta-D-heptose 1-phosphate adenosyltransferase: rfaE2 (IZT61_08500).
3. D-glycero-beta-D-manno-Heptose 1,7-bisphosphate <=> D-glycero-beta-D-manno-Heptose 1-phosphate. D-glycero-beta-D-manno-Heptose 1,7-bisphosphate + H2O <=> D-glycero-beta-D-manno-Heptose 1-phosphate + Orthophosphate (R05647, EC 3.1.3.82). Catalysed by D-glycero-D-manno-heptose 1,7-bisphosphate phosphatase: IZT61_01905, IZT61_08505.
4. D-glycero-beta-D-manno-Heptose 1-phosphate <=> ADP-D-glycero-beta-D-manno-heptose. ATP + D-glycero-beta-D-manno-Heptose 1-phosphate <=> Diphosphate + ADP-D-glycero-beta-D-manno-heptose (R05644, EC 2.7.7.70). Catalysed by D-beta-D-heptose 7-phosphate kinase / D-beta-D-heptose 1-phosphate adenosyltransferase: rfaE2.
5. ADP-D-glycero-beta-D-manno-heptose <=> ADP-L-glycero-beta-D-manno-heptose. Reaction R05176. No gene is listed for this step.

C1-unit interconversion, prokaryotes (module M00140, partly present)
1. Tetrahydrofolate <=> 5,10-Methylenetetrahydrofolate. 5,10-Methylenetetrahydrofolate + Glycine + H2O <=> Tetrahydrofolate + L-Serine (R00945, EC 2.1.2.1). Catalysed by glycine hydroxymethyltransferase: IZT61_14875.
2. 5,10-Methylenetetrahydrofolate <=> 5,10-Methenyltetrahydrofolate. 5,10-Methylenetetrahydrofolate + NADP+ <=> 5,10-Methenyltetrahydrofolate + NADPH (R01220, EC 1.5.1.5). Catalysed by methylenetetrahydrofolate dehydrogenase (NADP+) / methenyltetrahydrofolate cyclohydrolase: IZT61_05635.
3. 5,10-Methenyltetrahydrofolate <=> 10-Formyltetrahydrofolate. 5,10-Methenyltetrahydrofolate + H2O <=> 10-Formyltetrahydrofolate + H+ (R01655, EC 3.5.4.9). Catalysed by methylenetetrahydrofolate dehydrogenase (NADP+) / methenyltetrahydrofolate cyclohydrolase: IZT61_05635.
4. 10-Formyltetrahydrofolate <=> Tetrahydrofolate. Reaction R00943. No gene is listed for this step.

C4-dicarboxylic acid cycle, phosphoenolpyruvate carboxykinase type (module M00170, partly present)
1. Phosphoenolpyruvate <=> Oxaloacetate. Orthophosphate + Oxaloacetate <=> H2O + Phosphoenolpyruvate + CO2 (R00345, EC 4.1.1.31). Catalysed by phosphoenolpyruvate carboxylase: IZT61_13130.
2. Oxaloacetate <=> L-Aspartate. L-Aspartate + 2-Oxoglutarate <=> Oxaloacetate + L-Glutamate (R00355, EC 2.6.1.1). Catalysed by aspartate aminotransferase: IZT61_05555, IZT61_05910, IZT61_10885.
3. L-Aspartate <=> Oxaloacetate. Reaction R00355 (IZT61_05555, IZT61_05910, IZT61_10885), as in step 2 of module M00170.
4. Oxaloacetate <=> Phosphoenolpyruvate. Reaction R00341 (pckA), as in step 1 of module M00003.

Propanoyl-CoA metabolism, propanoyl-CoA => succinyl-CoA (module M00741, partly present)
1. Propanoyl-CoA <=> (S)-Methylmalonyl-CoA. ATP + Propanoyl-CoA + HCO3- <=> ADP + Orthophosphate + (S)-Methylmalonyl-CoA (R01859, EC 6.4.1.3). Catalysed by propionyl-CoA carboxylase beta subunit: IZT61_18510.
2. (S)-Methylmalonyl-CoA <=> (R)-Methylmalonyl-CoA. (R)-Methylmalonyl-CoA <=> (S)-Methylmalonyl-CoA (R02765, EC 5.1.99.1). Catalysed by methylmalonyl-CoA/ethylmalonyl-CoA epimerase: mce (IZT61_00340).
3. (R)-Methylmalonyl-CoA <=> Succinyl-CoA (R00833, EC 5.4.99.2). Catalysed by methylmalonyl-CoA mutase, N-terminal domain: IZT61_17520; methylmalonyl-CoA mutase, C-terminal domain: IZT61_14340.

Isoleucine biosynthesis, pyruvate => 2-oxobutanoate (module M00535, partly present)
1. Pyruvate <=> (R)-2-Methylmalate. Reaction R07399. No gene is listed for this step.
2. (R)-2-Methylmalate <=> 2-Methylmaleate. (R)-2-Methylmalate <=> 2-Methylmaleate + H2O (R03896, EC 4.2.1.35). Catalysed by 3-isopropylmalate/(R)-2-methylmalate dehydratase large subunit: leuC; 3-isopropylmalate/(R)-2-methylmalate dehydratase small subunit: leuD.
3. 2-Methylmaleate <=> D-erythro-3-Methylmalate. 2-Methylmaleate + H2O <=> D-erythro-3-Methylmalate (R03898, EC 4.2.1.35). Catalysed by 3-isopropylmalate/(R)-2-methylmalate dehydratase large subunit: leuC; 3-isopropylmalate/(R)-2-methylmalate dehydratase small subunit: leuD.
4. D-erythro-3-Methylmalate <=> 2-Oxobutanoate. 2-Oxobutanoate + CO2 + NADH + H+ <=> D-erythro-3-Methylmalate + NAD+ (R00994, EC 1.1.1.85). Catalysed by 3-isopropylmalate dehydrogenase: leuB.

Serine biosynthesis, glycerate-3P => serine (module M00020, partly present)
1. 3-Phospho-D-glycerate <=> 3-Phosphonooxypyruvate. 3-Phospho-D-glycerate + NAD+ <=> 3-Phosphonooxypyruvate + NADH + H+ (R01513, EC 1.1.1.95). Catalysed by D-3-phosphoglycerate dehydrogenase / 2-oxoglutarate reductase: IZT61_00890, IZT61_14555, IZT61_15460.
2. 3-Phosphonooxypyruvate <=> O-Phospho-L-serine. O-Phospho-L-serine + 2-Oxoglutarate <=> 3-Phosphonooxypyruvate + L-Glutamate (R04173, EC 2.6.1.52). Catalysed by phosphoserine aminotransferase: serC (IZT61_00885).
3. O-Phospho-L-serine <=> L-Serine. Reaction R00582. No gene is listed for this step.
